phytyl diphosphate biosynthesis in Mycobacterium ulcerans
Subsystem of 1809.26 (emmamglass/ProbioticsAndWomensHealth), a genome-scale metabolic model of Mycobacterium ulcerans. It holds 3 reactions and 1 gene.
The model file names no subsystems; reactions are grouped by the subsystem or pathway that their identifiers have in BiGG, VMH, KEGG or MetaCyc, so a group may be only a fragment of its pathway.
Gene identifiers with a prefix, such as geh:HYN69_05455, appear to be sequence matches in KEGG and can belong to other species.

1. RXN-7658 (rxn24354_c), EC 1.3.1.-
   NADPH + H+ + Geranylgeranyl diphosphate <=> Dihydrogeranylgeranyl diphosphate + NADP  (cytosol)
   Genes: geh:HYN69_05455

2. RXN-7659 (rxn24355_c), EC 1.3.1.-
   NADPH + H+ + Dihydrogeranylgeranyl diphosphate <=> NADP + Tetrahydrogeranylgeranyl diphosphate  (cytosol)
   Genes: geh:HYN69_05455

3. RXN-7660 (rxn24356_c), EC 1.3.1.-
   Tetrahydrogeranylgeranyl diphosphate + NADPH + H+ <=> Phytyl diphosphate + NADP  (cytosol)
   Genes: geh:HYN69_05455